592978.41 (emmamglass/ProbioticsAndWomensHealth): Sphingolipid metabolism
Organism: Mediterraneibacter faecis
3 reactions and 9 genes.
The model file names no subsystems; reactions are grouped by the subsystem or pathway that their identifiers have in BiGG, VMH, KEGG or MetaCyc, so a group may be only a fragment of its pathway.
The model names genes by KEGG entries, such as era:ERE_00680. These are probably homologs, not this organism's own genes.

reaction | equation | compartment | EC | gene rule | PMID
R06099 | LacCer + H2O <-> alpha-D-Galactose + Glucocerebroside | cytosol | 3.2.1.23 | era:ERE_00680 or rim:ROI_41150 or lrs:PX52LOC_03356 or rto:RTO_20760 | -
Digalactosylceramide galactohydrolase | Digalactosylceramide + H2O <-> Cerebroside + beta D-Galactose | cytosol | 3.2.1.22 | rto:RTO_13840 or lcy:LC20004_10345 or rto:RTO_25230 or rto:RTO_02770 | -
Sulfatide sulfohydrolase | Sulfatide + H2O <-> Sulfate + H+ + Cerebroside | cytosol | 3.1.6.1, 3.1.6.8 | vir:X953_15095 | -